One subsystem of GCA_003086375-draft (mjrimon/Sulfolobus-panGEM), a genome-scale metabolic model of an organism or community that the file does not name: 3 reactions and 2 genes.

1. D-Glucosamine 1-phosphate 1,6-phosphomutase, EC 5.4.2.10
   D-Glucosamine1-phosphate <-> D-Glucosamine phosphate  (cytosol)
   Genes: PVU71146.1
   KEGG R02060; MetaNetX MNXR102526

2. Acetyl-CoA:D-glucosamine-1-phosphate N-acetyltransferase, EC 2.3.1.157
   Acetyl-CoA + D-Glucosamine1-phosphate -> H+ + CoA + N-Acetyl-D-glucosamine1-phosphate  (cytosol)
   Genes: PVU69735.1

3. UTP:N-acetyl-alpha-D-glucosamine-1-phosphate uridylyltransferase, EC 2.7.7.23
   UTP + N-Acetyl-D-glucosamine1-phosphate <-> PPi + UDP-N-acetylglucosamine  (cytosol)
   Genes: PVU69735.1

Genes: PVU69735.1, PVU71146.1

Subsystem: peptidoglycan recycling I